KBase model GCF_000306785.1: Thiamine metabolism
Organism: Modestobacter italicus
6 reactions and 5 genes.
The model file names no subsystems; reactions are grouped by the subsystem or pathway that their identifiers have in BiGG, VMH, KEGG or MetaCyc, so a group may be only a fragment of its pathway.

- ATP + Toxopyrimidine <=> ADP + H+ + 4-Amino-5-phosphomethyl-2-methylpyrimidine in the cytosol. ATP:4-amino-5-hydroxymethyl-2-methylpyrimidine 5-phosphotransferase (EC 2.7.1.49), encoded by MODMU_RS26320. KEGG R03471.
- ATP + H+ + 4-Amino-5-phosphomethyl-2-methylpyrimidine <=> ADP + 4-Amino-2-methyl-5-diphosphomethylpyrimidine in the cytosol. ATP:4-amino-2-methyl-5-phosphomethylpyrimidine phosphotransferase (EC 2.7.4.7), encoded by MODMU_RS26320. KEGG R04509.
- 4-Methyl-5--2-phosphoethyl-thiazole + 4-Amino-2-methyl-5-diphosphomethylpyrimidine <=> PPi + Thiamine phosphate in the cytosol. 2-methyl-4-amino-5-hydroxymethylpyrimidine-diphosphate:4-methyl-5-(2-phosphoethyl)-thiazole 2-methyl-4-aminopyridine-5-methenyltransferase (EC 2.5.1.3), encoded by MODMU_RS26315. KEGG R03223.
- ATP + H+ + Thiamine phosphate <=> ADP + TPP in the cytosol. ATP:thiamin-phosphate phosphotransferase (EC 2.7.4.16), encoded by MODMU_RS20995. KEGG R00617.
- Pyruvate + H+ + Glyceraldehyde3-phosphate => CO2 + 1-deoxy-D-xylulose5-phosphate in the cytosol. 1-Deoxy-D-xylulose-5-phosphate pyruvate-lyase (carboxylating) (EC 2.2.1.7), encoded by MODMU_RS18505. KEGG R05636.
- ATP + 4-Methyl-5--2-hydroxyethyl-thiazole <=> ADP + H+ + 4-Methyl-5--2-phosphoethyl-thiazole in the cytosol. ATP:4-methyl-5-(2-hydroxyethyl)-thiazole 2-phosphotransferase (EC 2.7.1.50), encoded by MODMU_RS26310. KEGG R04448.